One subsystem of workspaceFinalTests12thSep (franciscozorrilla/Chalmers-iGEM2018), a genome-scale metabolic model of an organism or community that the file does not name: 17 reactions and 52 genes.

- ADP + GTP + H+ => P1-(5'-adenosyl),P4-(5'-guanosyl) tetraphosphate + phosphate in the system. ATP adenylyltransferase (EC 2.7.7.5, 2.7.7.53), encoded by KQC44486.1 or KQC45307.1. Reaction included by getModelFromHomology
- GDP + GTP + H+ => P(1),P(4)-bis(5'-guanosyl) tetraphosphate + phosphate in the system. ATP adenylyltransferase (EC 2.7.7.5, 2.7.7.53), encoded by KQC44486.1 or KQC45307.1. Reaction included by getModelFromHomology
- methanethiol + O-acetyl-L-homoserine => acetate + H+ + L-methionine in the system. O-acetylhomoserine (thiol)-lyase (EC 2.5.1.47, 2.5.1.49), encoded by KQC42387.1. Reaction included by getModelFromHomology
- ATP + H+ + sulphate => 5'-adenylyl sulfate + diphosphate in the system. sulfate adenylyltransferase (EC 2.7.7.4), encoded by KQC42964.1. Reaction included by getModelFromHomology
- 5'-adenylyl sulfate + ATP => 3'-phospho-5'-adenylyl sulfate + ADP + H+ in the system. adenylyl-sulfate kinase (EC 2.7.1.25), encoded by KQC42630.1. Reaction included by getModelFromHomology
- 3'-phospho-5'-adenylyl sulfate + TRX1 => adenosine 3',5'-bismonophosphate + 2 H+ + sulphite + TRX1 disulphide in the system. phosphoadenylyl-sulfate reductase (thioredoxin) (EC 1.8.4.8), encoded by (KQC43692.1 and KQC40760.1) or KQC42167.1. Reaction included by getModelFromHomology
- adenosine 3',5'-bismonophosphate + H2O => AMP + phosphate in the system. 3',5'-bisphosphate nucleotidase (EC 3.1.3.7), encoded by KQC41196.1. Reaction included by getModelFromHomology
- 5 H+ + 3 NADPH + sulphite => 3 H2O + hydrogen sulfide + 3 NADP(+) in the system. sulfite reductase (NADPH2) (EC 1.8.1.2), encoded by KQC44129.1 and KQC42850.1. Reaction included by getModelFromHomology
- hydrogen sulfide + O-acetyl-L-serine => acetate + H+ + L-cysteine in the system. cysteine synthase (EC 2.5.1.47, 2.5.1.49), encoded by KQC42387.1. Reaction included by getModelFromHomology
- L-cysteine + O-acetyl-L-homoserine => acetate + H+ + L-cystathionine in the system. cystathionine gamma-synthase (EC 2.5.1.48), encoded by KQC41692.1 or KQC42079.1 or KQC42858.1. Reaction included by getModelFromHomology
- hydrogen sulfide + O-acetyl-L-homoserine => acetate + H+ + L-homocysteine in the system. O-acetylhomoserine (thiol)-lyase (EC 2.5.1.47, 2.5.1.49), encoded by KQC42387.1. Reaction included by getModelFromHomology
- ADP + H+ + sulphate => 5'-adenylyl sulfate + phosphate in the system. sulfate adenylyltransferase (ADP) (EC 2.7.7.5, 2.7.7.53), encoded by KQC44486.1 or KQC45307.1. Reaction included by getModelFromHomology
- (R)-lactate + 2 ferricytochrome c => 2 ferrocytochrome c + pyruvate in the system. (R)-lactate:ferricytochrome-c 2-oxidoreductase (EC 1.1.2.4, 1.1.99.-), encoded by (KQC44278.1 and KQC41281.1) or (KQC45120.1 and KQC42934.1) or (KQC45124.1 and KQC42934.1) or KQC41281.1 or KQC42934.1 or KQC44249.1 or KQC44278.1 or KQC45124.1. Reaction included by getModelFromHomology
- 2 ferrocytochrome c + hydrogen peroxide => 2 ferricytochrome c + 2 H2O in the system. ferrocytochrome-c:hydrogen-peroxide oxidoreductase (EC 1.11.1.5), encoded by (KQC44278.1 and KQC42569.1) or KQC42934.1. Reaction included by getModelFromHomology
- (S)-lactate + 2 ferricytochrome c => 2 ferrocytochrome c + pyruvate in the system. (S)-lactate:ferricytochrome-c 2-oxidoreductase (EC 1.1.2.3), encoded by (KQC44278.1 and KQC41721.1) or KQC42934.1. Reaction included by getModelFromHomology
- ferrocytochrome c + 0.633 H+ + 0.25 oxygen => ferricytochrome c + 0.5 H2O in the system. ferrocytochrome-c:oxygen oxidoreductase (EC 1.9.3.1), encoded by (COX1 [Q0045] and COX2 [Q0250] and COX3 [Q0275] and COX9 [YDL067C] and CYC7 [YEL039C] and COX4 [YGL187C] and COX13 [YGL191W] and COX6 [YHR051W] and COX5B [YIL111W] and COX12 [YLR038C] and COX8 [YLR395C] and COX7 [YMR256C]) or (COX1 [Q0045] and COX2 [Q0250] and COX3 [Q0275] and COX9 [YDL067C] and CYC7 [YEL039C] and COX4 [YGL187C] and COX13 [YGL191W] and COX6 [YHR051W] and COX12 [YLR038C] and COX8 [YLR395C] and COX7 [YMR256C] and COX5A [YNL052W]) or (COX1 [Q0045] and COX2 [Q0250] and COX3 [Q0275] and COX9 [YDL067C] and COX4 [YGL187C] and COX13 [YGL191W] and COX6 [YHR051W] and COX5B [YIL111W] and CYC1 [YJR048W] and COX12 [YLR038C] and COX8 [YLR395C] and COX7 [YMR256C]) or (COX1 [Q0045] and COX2 [Q0250] and COX3 [Q0275] and COX9 [YDL067C] and COX4 [YGL187C] and COX13 [YGL191W] and COX6 [YHR051W] and CYC1 [YJR048W] and COX12 [YLR038C] and COX8 [YLR395C] and COX7 [YMR256C] and COX5A [YNL052W]) or (COX1 [Q0045] and COX2 [Q0250] and COX3 [Q0275] and COX9 [YDL067C] and COX23 [YHR116W] and COX20 [YDR231C] and COX18 [YGR062C] and COX16 [YJL003W] and COX11 [YPL132W] and COX19 [YLL018C-A]).
- 2 ferricytochrome c + ubiquinol-6 => 2 ferrocytochrome c + 1.266 H+ + ubiquinone-6 in the system. ubiquinol:ferricytochrome c reductase (EC 1.10.2.2), encoded by (COB [Q0105] and COR1 [YBL045C] and QCR7 [YDR529C] and RIP1 [YEL024W] and CYC7 [YEL039C] and QCR6 [YFR033C] and QCR9 [YGR183C] and QCR10 [YHR001W-A] and QCR8 [YJL166W] and CYT1 [YOR065W] and QCR2 [YPR191W]) or (COB [Q0105] and COR1 [YBL045C] and QCR7 [YDR529C] and RIP1 [YEL024W] and QCR6 [YFR033C] and QCR9 [YGR183C] and QCR10 [YHR001W-A] and QCR8 [YJL166W] and CYC1 [YJR048W] and CYT1 [YOR065W] and QCR2 [YPR191W]).

Genes: KQC44278.1, KQC41281.1, KQC45120.1, KQC42934.1, KQC45124.1, KQC44249.1, KQC41721.1, KQC41196.1, KQC42630.1, KQC44486.1, KQC45307.1, KQC41692.1, KQC42079.1, KQC42858.1, KQC42387.1, KQC42569.1, KQC43692.1, KQC40760.1, KQC42167.1, KQC42964.1, KQC44129.1, KQC42850.1, COX1, COX2, COX3, COX9, CYC7, COX4, COX13, COX6, COX5B, COX12, COX8, COX7, COX5A, CYC1, COX23, COX20, COX18, COX16, COX11, COX19, COB, COR1, QCR7, RIP1, QCR6, QCR9, QCR10, QCR8, CYT1, QCR2

Subsystem: Sulfur metabolism